# Biosynthesis of nucleotide sugars - Bradyrhizobium guangzhouense
KEGG pathway bgz01250
Organism: Bradyrhizobium guangzhouense (Prokaryotes > Bacteria > Alphaproteobacteria > Bradyrhizobium)
Derived from the reference map by orthology, which does not show that the pathway is active here.
Only part of this genome's gene assignments is listed here.
Class: Pathway map

UDP-MurNAc biosynthesis, Fru-6P => UDP-MurNAc (module M00995, complete in this genome)
Step 1: D-Fructose 6-phosphate => D-Glucosamine 6-phosphate. L-Glutamine + D-Fructose 6-phosphate <=> L-Glutamate + D-Glucosamine 6-phosphate (R00768, EC 2.6.1.16). Catalysed by glutamine---fructose-6-phosphate transaminase (isomerizing): glmS (XH91_17575), XH91_22220.
Step 2: D-Glucosamine 6-phosphate => alpha-D-Glucosamine 1-phosphate. alpha-D-Glucosamine 1-phosphate <=> D-Glucosamine 6-phosphate (R02060, EC 5.4.2.10). Catalysed by phosphoglucosamine mutase: XH91_29690.
Step 3: alpha-D-Glucosamine 1-phosphate => N-Acetyl-alpha-D-glucosamine 1-phosphate. Acetyl-CoA + alpha-D-Glucosamine 1-phosphate <=> CoA + N-Acetyl-alpha-D-glucosamine 1-phosphate (R05332, EC 2.3.1.157). Catalysed by bifunctional UDP-N-acetylglucosamine pyrophosphorylase / glucosamine-1-phosphate N-acetyltransferase: glmU (XH91_17565).
Step 4: N-Acetyl-alpha-D-glucosamine 1-phosphate => UDP-N-acetyl-alpha-D-glucosamine. UTP + N-Acetyl-alpha-D-glucosamine 1-phosphate <=> Diphosphate + UDP-N-acetyl-alpha-D-glucosamine (R00416, EC 2.7.7.23). Catalysed by bifunctional UDP-N-acetylglucosamine pyrophosphorylase / glucosamine-1-phosphate N-acetyltransferase: glmU.
Step 5: UDP-N-acetyl-alpha-D-glucosamine => UDP-N-acetyl-3-(1-carboxyvinyl)-D-glucosamine. Phosphoenolpyruvate + UDP-N-acetyl-alpha-D-glucosamine <=> UDP-N-acetyl-3-(1-carboxyvinyl)-D-glucosamine + Orthophosphate (R00660, EC 2.5.1.7). Catalysed by UDP-N-acetylglucosamine 1-carboxyvinyltransferase: murA (XH91_00045).
Step 6: UDP-N-acetyl-3-(1-carboxyvinyl)-D-glucosamine => UDP-N-acetylmuramate. UDP-N-acetylmuramate + NAD+ <=> UDP-N-acetyl-3-(1-carboxyvinyl)-D-glucosamine + NADH + H+ (R03191, EC 1.3.1.98). Catalysed by UDP-N-acetylmuramate dehydrogenase: XH91_09140. Alternatively: UDP-N-acetylmuramate + NADP+ <=> UDP-N-acetyl-3-(1-carboxyvinyl)-D-glucosamine + NADPH + H+ (R03192, EC 1.3.1.98). Catalysed by UDP-N-acetylmuramate dehydrogenase: XH91_09140.

ADP-LDmanHep biosynthesis, sedoheptulose-7P => ADP-LDmanHep (module M00064, complete in this genome)
Step 1: Sedoheptulose 7-phosphate <=> D-glycero-beta-D-manno-Heptose 7-phosphate (R05645, EC 5.3.1.28). Catalysed by D-sedoheptulose 7-phosphate isomerase: XH91_14435, XH91_37605.
Step 2: D-glycero-beta-D-manno-Heptose 7-phosphate => D-glycero-beta-D-manno-Heptose 1,7-bisphosphate. ATP + D-glycero-beta-D-manno-Heptose 7-phosphate <=> ADP + D-glycero-beta-D-manno-Heptose 1,7-bisphosphate (R05646, EC 2.7.1.167). Catalysed by D-beta-D-heptose 7-phosphate kinase / D-beta-D-heptose 1-phosphate adenosyltransferase: XH91_11855.
Step 3: D-glycero-beta-D-manno-Heptose 1,7-bisphosphate => D-glycero-beta-D-manno-Heptose 1-phosphate. D-glycero-beta-D-manno-Heptose 1,7-bisphosphate + H2O <=> D-glycero-beta-D-manno-Heptose 1-phosphate + Orthophosphate (R05647, EC 3.1.3.82). Catalysed by D-glycero-D-manno-heptose 1,7-bisphosphate phosphatase: XH91_11650.
Step 4: D-glycero-beta-D-manno-Heptose 1-phosphate => ADP-D-glycero-beta-D-manno-heptose. ATP + D-glycero-beta-D-manno-Heptose 1-phosphate <=> Diphosphate + ADP-D-glycero-beta-D-manno-heptose (R05644, EC 2.7.7.70). Catalysed by D-beta-D-heptose 7-phosphate kinase / D-beta-D-heptose 1-phosphate adenosyltransferase: XH91_11855.
Step 5: ADP-D-glycero-beta-D-manno-heptose <=> ADP-L-glycero-beta-D-manno-heptose (R05176, EC 5.1.3.20). Catalysed by ADP-L-glycero-D-manno-heptose 6-epimerase: rfaD (XH91_11850).

UDP-Glc biosynthesis, Glc => UDP-Glc (module M00549, complete in this genome)
Step 1: alpha-D-Glucose => alpha-D-Glucose 6-phosphate. ATP + alpha-D-Glucose <=> ADP + alpha-D-Glucose 6-phosphate (R01786, EC 2.7.1.2). Catalysed by glucokinase: glk (XH91_10050), glk (XH91_17850).
Step 2: alpha-D-Glucose 6-phosphate => D-Glucose 1-phosphate. D-Glucose 1-phosphate <=> alpha-D-Glucose 6-phosphate (R00959, EC 5.4.2.2). Catalysed by phosphoglucomutase: XH91_27180; phosphomannomutase / phosphoglucomutase: XH91_04725.
Step 3: D-Glucose 1-phosphate => UDP-glucose. UTP + D-Glucose 1-phosphate <=> Diphosphate + UDP-glucose (R00289, EC 2.7.7.9). Catalysed by UTP--glucose-1-phosphate uridylyltransferase: XH91_06345.

GDP-Man biosynthesis, Fru-6P => GDP-Man (module M01000, complete in this genome)
Step 1: D-Fructose 6-phosphate <=> D-Mannose 6-phosphate. D-Mannose 6-phosphate <=> D-Fructose 6-phosphate (R00772, EC 5.3.1.8). Catalysed by mannose-1-phosphate guanylyltransferase / mannose-6-phosphate isomerase: XH91_11895.
Step 2: D-Mannose 6-phosphate <=> D-Mannose 1-phosphate (R01818, EC 5.4.2.8). Catalysed by phosphomannomutase / phosphoglucomutase: XH91_04725.
Step 3: D-Mannose 1-phosphate => GDP-mannose. GTP + D-Mannose 1-phosphate <=> Diphosphate + GDP-mannose (R00885, EC 2.7.7.13). Catalysed by mannose-1-phosphate guanylyltransferase / mannose-6-phosphate isomerase: XH91_11895.

GDP-L-Fuc biosynthesis, GDP-Man => GDP-L-Fuc (module M01016, complete in this genome)
Step 1: GDP-mannose => GDP-4-dehydro-6-deoxy-D-mannose. GDP-mannose <=> GDP-4-dehydro-6-deoxy-D-mannose + H2O (R00888, EC 4.2.1.47). Catalysed by GDPmannose 4,6-dehydratase: gmd (XH91_11655), gmd (XH91_27535), gmd (XH91_36405).
Step 2: GDP-4-dehydro-6-deoxy-D-mannose => GDP-L-fucose. GDP-L-fucose + NADP+ <=> GDP-4-dehydro-6-deoxy-D-mannose + NADPH + H+ (R05692, EC 1.1.1.271). Catalysed by GDP-L-fucose synthase: XH91_11660, XH91_14190, XH91_27545.

UDP-GlcA/GalA biosynthesis, UDP-Glc => UDP-GlcA => UDP-GalA (module M00999, complete in this genome)
Step 1: UDP-glucose => UDP-glucuronate. UDP-glucose + H2O + 2 NAD+ <=> UDP-glucuronate + 2 NADH + 2 H+ (R00286, EC 1.1.1.22). Catalysed by UDPglucose 6-dehydrogenase: XH91_04710.
Step 2: UDP-glucuronate <=> UDP-D-galacturonate (R01385, EC 5.1.3.6). Catalysed by UDP-glucuronate 4-epimerase: XH91_11890.

CMP-KDO biosynthesis, ribulose-5P => CMP-KDO (module M00063, partly present)
Step 1: D-Ribulose 5-phosphate => D-Arabinose 5-phosphate. D-Arabinose 5-phosphate <=> D-Ribulose 5-phosphate (R01530, EC 5.3.1.13). Catalysed by arabinose-5-phosphate isomerase: XH91_30955.
Step 2: D-Arabinose 5-phosphate => 3-Deoxy-D-manno-octulosonate 8-phosphate. 3-Deoxy-D-manno-octulosonate 8-phosphate + Orthophosphate <=> Phosphoenolpyruvate + D-Arabinose 5-phosphate + H2O (R03254, EC 2.5.1.55). Catalysed by 2-dehydro-3-deoxyphosphooctonate aldolase (KDO 8-P synthase): XH91_16860.
Step 3: 3-Deoxy-D-manno-octulosonate 8-phosphate => 3-Deoxy-D-manno-octulosonate. Reaction R03350.
Step 4: 3-Deoxy-D-manno-octulosonate => CMP-3-deoxy-D-manno-octulosonate. CTP + 3-Deoxy-D-manno-octulosonate <=> Diphosphate + CMP-3-deoxy-D-manno-octulosonate (R03351, EC 2.7.7.38). Catalysed by 3-deoxy-manno-octulosonate cytidylyltransferase (CMP-KDO synthetase): XH91_05940.

UDP-MurNAc biosynthesis, anhMurNAc => UDP-MurNAc (module M00996, partly present)
Step 1: 1,6-Anhydro-N-acetyl-beta-muramate => N-Acetylmuramic acid 6-phosphate. ATP + 1,6-Anhydro-N-acetyl-beta-muramate + H2O <=> ADP + N-Acetylmuramic acid 6-phosphate (R12755, EC 2.7.1.170). Catalysed by anhydro-N-acetylmuramic acid kinase: XH91_19340.
Step 2: N-Acetylmuramic acid 6-phosphate => N-Acetylmuramate. Reaction R11785.
Step 3: N-Acetylmuramate => N-Acetylmuramic acid alpha-1-phosphate. N-Acetylmuramate + ATP <=> N-Acetylmuramic acid alpha-1-phosphate + ADP (R11024, EC 2.7.1.221). Catalysed by N-acetylmuramate 1-kinase: XH91_00395.
Step 4: N-Acetylmuramic acid alpha-1-phosphate => UDP-N-acetylmuramate. N-Acetylmuramic acid alpha-1-phosphate + UTP <=> UDP-N-acetylmuramate + Diphosphate (R11025, EC 2.7.7.99). Catalysed by N-acetyl-alpha-D-muramate 1-phosphate uridylyltransferase: XH91_00405.

dTDP-D-Fuc4NAc biosynthesis, Glc-1P => dTDP-D-Fuc4NAc (module M01025, partly present)
Step 1: D-Glucose 1-phosphate => dTDP-glucose. dTTP + D-Glucose 1-phosphate <=> Diphosphate + dTDP-glucose (R02328, EC 2.7.7.24). Catalysed by glucose-1-phosphate thymidylyltransferase: rfbA (XH91_11575).
Step 2: dTDP-glucose => dTDP-4-oxo-6-deoxy-D-glucose. dTDP-glucose <=> dTDP-4-oxo-6-deoxy-D-glucose + H2O (R06513, EC 4.2.1.46). Catalysed by dTDP-glucose 4,6-dehydratase: rfbB (XH91_11610).
Step 3: dTDP-4-oxo-6-deoxy-D-glucose => dTDP-4-amino-4,6-dideoxy-D-galactose. dTDP-4-amino-4,6-dideoxy-D-galactose + 2-Oxoglutarate <=> dTDP-4-oxo-6-deoxy-D-glucose + L-Glutamate (R04438, EC 2.6.1.59). Catalysed by dTDP-4-amino-4,6-dideoxygalactose transaminase: XH91_11565.
Step 4: dTDP-4-amino-4,6-dideoxy-D-galactose => dTDP-4-acetamido-4,6-dideoxy-alpha-D-galactose. Reaction R10142.

dTDP-L-olivose biosynthesis (module M00801, partly present)
Step 1: dTDP-4-oxo-6-deoxy-D-glucose => dTDP-3,4-dioxo-2,6-dideoxy-D-glucose. dTDP-4-oxo-6-deoxy-D-glucose <=> dTDP-3,4-dioxo-2,6-dideoxy-D-glucose + H2O (R05518, EC 4.2.1.159). Catalysed by dTDP-4-dehydro-6-deoxy-alpha-D-glucopyranose 2,3-dehydratase: XH91_11595.
Step 2: dTDP-3,4-dioxo-2,6-dideoxy-D-glucose => dTDP-4-oxo-2,6-dideoxy-D-glucose. dTDP-3,4-dioxo-2,6-dideoxy-D-glucose + NADPH + H+ <=> dTDP-4-oxo-2,6-dideoxy-D-glucose + NADP+ (R05526, EC 1.1.1.384). Catalysed by dTDP-3,4-didehydro-2,6-dideoxy-alpha-D-glucose 3-reductase: XH91_11585.
Step 3: dTDP-4-oxo-2,6-dideoxy-D-glucose => dTDP-4-oxo-2,6-dideoxy-L-mannose. Reaction R08597.
Step 4: dTDP-4-oxo-2,6-dideoxy-L-mannose => dTDP-L-olivose. Reaction R06434.

GDP-DDmanHep biosynthesis, sedoheptulose-7P => GDP-DDmanHep (module M01028, partly present)
Step 1: Sedoheptulose 7-phosphate <=> D-glycero-alpha-D-manno-Heptose 7-phosphate (R09769, EC 5.3.1.28). Catalysed by D-sedoheptulose 7-phosphate isomerase: XH91_14435, XH91_37605.
Step 2: D-glycero-alpha-D-manno-Heptose 7-phosphate => D-glycero-alpha-D-manno-Heptose 1,7-bisphosphate. Reaction R09770.
Step 3: D-glycero-alpha-D-manno-Heptose 1,7-bisphosphate => D-glycero-alpha-D-manno-Heptose 1-phosphate. D-glycero-alpha-D-manno-Heptose 1,7-bisphosphate + H2O <=> D-glycero-alpha-D-manno-Heptose 1-phosphate + Orthophosphate (R09771, EC 3.1.3.83). Catalysed by D-glycero-D-manno-heptose 1,7-bisphosphate phosphatase: XH91_11650.
Step 4: D-glycero-alpha-D-manno-Heptose 1-phosphate => GDP-D-glycero-alpha-D-manno-heptose. Reaction R09772.

Further reactions
- dTDP-3,4-dioxo-2,6-dideoxy-D-glucose => dTDP-3-amino-2,3,6-trideoxy-4-keto-D-glucose. dTDP-3,4-dioxo-2,6-dideoxy-D-glucose + L-Glutamate <=> dTDP-3-amino-2,3,6-trideoxy-4-keto-D-glucose + 2-Oxoglutarate (R06631, EC 2.6.1.-). Catalysed by dTDP-3-amino-2,3,6-trideoxy-4-keto-D-glucose/dTDP-3-amino-3,4,6-trideoxy-alpha-D-glucose/dTDP-2,6-dideoxy-D-kanosamine transaminase: XH91_11590.
- UDP-N-acetyl-2-amino-2-deoxy-D-glucuronate => UDP-2-acetamido-2-deoxy-alpha-D-ribo-hex-3-uluronate. UDP-N-acetyl-2-amino-2-deoxy-D-glucuronate + NAD+ <=> UDP-2-acetamido-2-deoxy-alpha-D-ribo-hex-3-uluronate + NADH + H+ (R10140, EC 1.1.1.335). Catalysed by UDP-N-acetyl-2-amino-2-deoxyglucuronate dehydrogenase: XH91_11630.
- UDP-2-acetamido-2-deoxy-alpha-D-ribo-hex-3-uluronate => UDP-2-acetamido-3-amino-2,3-dideoxy-alpha-D-glucuronate. UDP-2-acetamido-2-deoxy-alpha-D-ribo-hex-3-uluronate + L-Glutamate <=> UDP-2-acetamido-3-amino-2,3-dideoxy-alpha-D-glucuronate + 2-Oxoglutarate (R10141, EC 2.6.1.98). Catalysed by UDP-2-acetamido-2-deoxy-ribo-hexuluronate aminotransferase: XH91_11905.
- dTDP-3-oxo-4,6-dideoxy-D-glucose => dTDP-3-amino-3,4,6-trideoxy-D-glucose. dTDP-3-oxo-4,6-dideoxy-D-glucose + L-Glutamate <=> dTDP-3-amino-3,4,6-trideoxy-D-glucose + 2-Oxoglutarate (R06426, EC 2.6.1.106). Catalysed by dTDP-3-amino-2,3,6-trideoxy-4-keto-D-glucose/dTDP-3-amino-3,4,6-trideoxy-alpha-D-glucose/dTDP-2,6-dideoxy-D-kanosamine transaminase: XH91_11590.
- dTDP-3-oxo-2,6-dideoxy-D-glucose <=> dTDP-2,6-dideoxy-D-kanosamine (R08928). Catalysed by dTDP-3-amino-2,3,6-trideoxy-4-keto-D-glucose/dTDP-3-amino-3,4,6-trideoxy-alpha-D-glucose/dTDP-2,6-dideoxy-D-kanosamine transaminase: XH91_11590.
- UDP-glucose <=> UDP-alpha-D-galactose (R00291, EC 5.1.3.2). Catalysed by UDP-glucose 4-epimerase: XH91_01485, galE (XH91_11825), XH91_14430.
- D-Glucose 1-phosphate => ADP-glucose. ATP + D-Glucose 1-phosphate <=> Diphosphate + ADP-glucose (R00948, EC 2.7.7.27). Catalysed by glucose-1-phosphate adenylyltransferase: glgC (XH91_09845).
- alpha-D-Glucose 6-phosphate <=> D-Fructose 6-phosphate (R13199, EC 5.3.1.9). Catalysed by transaldolase / glucose-6-phosphate isomerase: XH91_08330.
- N-Acetyl-D-glucosamine => N-Acetyl-alpha-D-glucosamine 1-phosphate. N-Acetyl-D-glucosamine + ATP <=> N-Acetyl-alpha-D-glucosamine 1-phosphate + ADP (R08968, EC 2.7.1.162, 2.7.1.-). Catalysed by N-acetylmuramate 1-kinase: XH91_00395.
- D-Fructose => D-Fructose 6-phosphate. ATP + D-Fructose <=> ADP + D-Fructose 6-phosphate (R00760, EC 2.7.1.4). Catalysed by fructokinase: XH91_23055.

Modules complete in this genome
- ADP-LDmanHep biosynthesis, sedoheptulose-7P => ADP-LDmanHep (M00064)
- UDP-Glc biosynthesis, Glc => UDP-Glc (M00549)
- UDP-GlcNAc biosynthesis, prokaryotes, Fru-6P => UDP-GlcNAc (M00909)
- UDP-MurNAc biosynthesis, Fru-6P => UDP-MurNAc (M00995)
- GDP-L-Fuc biosynthesis, GDP-Man => GDP-L-Fuc (M01016)
- UDP-GlcA/GalA biosynthesis, UDP-Glc => UDP-GlcA => UDP-GalA (M00999)
- GDP-Man biosynthesis, Fru-6P => GDP-Man (M01000)
